One subsystem of SRR9206111.asm1 (Gibbons-Lab/2021_microbiome_course_data), a genome-scale metabolic model of an organism or community that the file does not name: 65 reactions and 71 genes.
The model file names no subsystems; reactions are grouped by the subsystem or pathway that their identifiers have in BiGG, VMH, KEGG or MetaCyc, so a group may be only a fragment of its pathway.

- Calcium [cytosol] + Sodium [periplasm] ⇌ Calcium [periplasm] + Sodium [cytosol]. Calcium / sodium antiporter (1:1), encoded by k141_388_96 or k141_460_2. Rhea 29255, 29256; MetaNetX MNXR96460.
- ATP [cytosol] + Copper [cytosol] + H2O [cytosol] → ADP [cytosol] + Copper [periplasm] + H+ [cytosol] + Phosphate [cytosol]. Copper (Cu+2) ABC transporter (periplasm) (EC 3.6.3.4), encoded by k141_1172_66 or k141_117_3 or k141_252_46. Rhea 10376, 10377; MetaNetX MNXR96950.
- 2-3-dihydroxybenzoylserine trimer-Fe-III [extracellular space] + H+ [periplasm] → 2-3-dihydroxybenzoylserine trimer-Fe-III [periplasm] + H+ [cytosol]. 23dhbsz3  Fe III import, encoded by k141_641_5 or k141_840_7. MetaNetX MNXR97373.
- ATP [cytosol] + 2-3-dihydroxybenzoylserine trimer-Fe-III [periplasm] + H2O [cytosol] → ADP [cytosol] + 2-3-dihydroxybenzoylserine trimer-Fe-III [cytosol] + H+ [cytosol] + Phosphate [cytosol]. 23dhbsz3 Fe III transport via ABC system periplasm, encoded by k141_1172_25 and k141_254_135. MetaNetX MNXR97371.
- Flavin adenine dinucleotide reduced + 2 2-3-dihydroxybenzoylserine trimer-Fe-III → 2 2-3-dihydroxybenzoylserine trimer + Flavin adenine dinucleotide oxidized + 2 Fe2+ + 4 H+ in the cytosol. Fe3dhbzs3 Fe III reduction and offloading, no gene assigned. MetaNetX MNXR99539.
- 2-3-dihydroxybenzoylserine trimer + H2O → 2-3-dihydroxybenzoylserine dimer + 2,3-dihydroxybenzoylserine + H+ in the cytosol. 23DHBS polymer hydrolase, no gene assigned. MetaNetX MNXR97376.
- 2-3-dihydroxybenzoylserine dimer + H2O → 2 2,3-dihydroxybenzoylserine + H+ in the cytosol. 23DHBS polymer hydrolase, no gene assigned. MetaNetX MNXR97375.
- 4 Fe2+ + 4 H+ + O2 → 4 Iron (Fe3+) + 2 H2O in the cytosol. Ferroxidase (EC 1.16.3.1), encoded by k141_1172_100. Rhea 11148, 11149; KEGG R00078; MetaNetX MNXR99561.
- ATP [cytosol] + Fe2+ [periplasm] + H2O [cytosol] → ADP [cytosol] + Fe2+ [cytosol] + H+ [cytosol] + Phosphate [cytosol]. Iron (II) transport via ABC system (periplasm), encoded by k141_1172_130 or k141_880_21. MetaNetX MNXR99504.
- Fe2+ [periplasm] + H+ [periplasm] → Fe2+ [cytosol] + H+ [cytosol]. Iron (II) transport in via proton symport (periplasm), encoded by k141_61_170. Rhea 29579, 29580; MetaNetX MNXR99501.
- ATP [cytosol] + Fe(III)dicitrate [periplasm] + H2O [cytosol] → ADP [cytosol] + 2 Citrate [cytosol] + Iron (Fe3+) [cytosol] + H+ [cytosol] + Phosphate [cytosol]. Iron transport from ferric-dicitrate via ABC system (periplasm), encoded by k141_393_10 or (k141_393_11 and k141_929_4) or (k141_1172_25 and k141_254_135 and k141_393_11). MetaNetX MNXR99508.
- ATP [cytosol] + Fe-enterobactin [periplasm] + H2O [cytosol] → ADP [cytosol] + Fe-enterobactin [cytosol] + H+ [cytosol] + Phosphate [cytosol]. Fe-enterobactin transport via ABC system (periplasm) (EC 3.6.3.34), encoded by k141_1172_25 and k141_254_135. MetaNetX MNXR99546.
- Flavin adenine dinucleotide reduced + 2 Fe-enterobactin → 2 Enterochelin + Flavin adenine dinucleotide oxidized + 2 Fe2+ + 2 H+ in the cytosol. Fe-enterobactin reduction (Fe(III)-unloading), no gene assigned. MetaNetX MNXR99543.
- Enterochelin [periplasm] + H+ [periplasm] → Enterochelin [extracellular space] + H+ [cytosol]. Enterochelin transport (secretion periplasm), no gene assigned. MetaNetX MNXR99548.
- 4 Fe2+ + 4 H+ + O2 → 4 Iron (Fe3+) + 2 H2O in the periplasm. Ferroxidase (EC 1.16.3.1), no gene assigned. Rhea 11148, 11149; KEGG R00078; MetaNetX MNXR99561.
- ATP [cytosol] + Iron (Fe3+) [periplasm] + H2O [cytosol] → ADP [cytosol] + Iron (Fe3+) [cytosol] + H+ [cytosol] + Phosphate [cytosol]. Iron (III) transport via ABC system (periplasm to cytoplasm) (EC 3.6.3.30), encoded by k141_543_3 or k141_982_163. Rhea 12332, 12333; MetaNetX MNXR99525.
- ATP [cytosol] + H2O [cytosol] + Mercury charged 2 [cytosol] → ADP [cytosol] + H+ [cytosol] + Mercury charged 2 [periplasm] + Phosphate [cytosol]. Mercury (Hg+2) ABC transporter (periplasm), encoded by k141_1172_66. MetaNetX MNXR100623.
- Magnesium [periplasm] → Magnesium [cytosol]. Magnesium (+2) transport in via diffusion, encoded by k141_207_2 or k141_217_7. Rhea 29827, 29828; MetaNetX MNXR101507.
- ATP [cytosol] + H2O [cytosol] + Magnesium [periplasm] → ADP [cytosol] + H+ [cytosol] + Magnesium [cytosol] + Phosphate [cytosol]. Magnesium (Mg+2) ABC transporter (ubtake, periplasm) (EC 3.6.3.2), encoded by k141_1323_50 or k141_722_18 or (k141_217_7 and k141_535_7). Rhea 10260, 10261; MetaNetX MNXR101505.
- 2 H+ [periplasm] + Sodium [cytosol] → 2 H+ [cytosol] + Sodium [periplasm]. Sodium proton antiporter (H:NA is 2) (periplasm), encoded by k141_61_163 or k141_945_2. Rhea 29251, 29252; MetaNetX MNXR101915.
- H+ [periplasm] + Sodium [cytosol] → H+ [cytosol] + Sodium [periplasm]. Sodium transport out via proton antiport (cytoplasm to periplasm), encoded by k141_1172_123 or k141_1323_260 or k141_353_132 or k141_384_3 or k141_982_198. Rhea 29419, 29420; MetaNetX MNXR101803.
- Ammonium [periplasm] ⇌ Ammonium [cytosol]. Ammonia reversible transport (periplasm), encoded by k141_61_244 (can also be spontaneous). Rhea 28747, 28748; MetaNetX MNXR101950.
- H+ [periplasm] + Nitrite [periplasm] → H+ [cytosol] + Nitrite [cytosol]. Nitrite transport in via proton symport, reversible (periplasm), encoded by k141_1280_2. MetaNetX MNXR101984.
- O2 [periplasm] ⇌ O2 [cytosol]. O2 transport via diffusion (periplasm), spontaneous (no gene). MetaNetX MNXR102090.
- H+ [periplasm] + Phosphate [periplasm] → H+ [cytosol] + Phosphate [cytosol]. Phosphate reversible transport via symport (periplasm), encoded by k141_239_25. Rhea 29939, 29940; MetaNetX MNXR102872.
- Phosphate [cytosol] → Phosphate [periplasm]. Phosphate export via facillated diffusion (periplasm), encoded by k141_722_21.
- ATP [cytosol] + H2O [cytosol] + Phosphate [periplasm] → ADP [cytosol] + H+ [cytosol] + 2 Phosphate [cytosol]. Phosphate transport via ABC system (uptake, periplasm) (EC 3.6.3.27), encoded by (k141_680_2 and k141_680_3 and k141_982_19) or (k141_680_2 and k141_982_19 and k141_982_20) or (k141_982_19 and k141_982_20 and k141_982_21). Rhea 24440, 24441; MetaNetX MNXR102870.
- H+ [periplasm] + Salmochelin-S2-Fe-III [extracellular space] → H+ [cytosol] + Salmochelin-S2-Fe-III [periplasm]. Salmochelin s2 Fe III import, encoded by k141_840_7. MetaNetX MNXR104249.
- ATP [cytosol] + H2O [cytosol] + Salmochelin-S2-Fe-III [periplasm] → ADP [cytosol] + H+ [cytosol] + Phosphate [cytosol] + Salmochelin-S2-Fe-III [cytosol]. Salmochelin s2 Fe III transport via ABC system periplasm, encoded by k141_1172_25 and k141_254_135. MetaNetX MNXR104247.
- Flavin adenine dinucleotide reduced + 2 Salmochelin-S2-Fe-III → Flavin adenine dinucleotide oxidized + 2 Fe2+ + 4 H+ + 2 Salmochelin-S2 in the cytosol. Salmochelin s2 Fe III reduction and offloading, no gene assigned. MetaNetX MNXR104244.
- H2O + Salmochelin-S2 → Salmochelin-S1 + Salmochelin-SX in the cytosol. Salmochelin s2 hydrolase, no gene assigned. MetaNetX MNXR104250.
- H2O + Salmochelin-S1 → 2,3-dihydroxybenzoylserine + Salmochelin-SX + H+ in the cytosol. Salmochelin s1 hydrolase, no gene assigned. MetaNetX MNXR104243.
- ATP [cytosol] + H2O [cytosol] + Salmochelin-S4-Fe-III [periplasm] → ADP [cytosol] + H+ [cytosol] + Phosphate [cytosol] + Salmochelin-S4-Fe-III [cytosol]. Salmochelin S4 Fe III transport via ABC system periplasm, encoded by k141_1172_25 and k141_254_135. MetaNetX MNXR104256.
- Flavin adenine dinucleotide reduced + 2 Salmochelin-S4-Fe-III → Flavin adenine dinucleotide oxidized + 2 Fe2+ + 4 H+ + 2 Salmochelin-S4 in the cytosol. Salmochelin S4 Fe III reduction Fe III unloading, no gene assigned. MetaNetX MNXR104253.
- H+ [periplasm] + Salmochelin-S4 [periplasm] → H+ [cytosol] + Salmochelin-S4 [extracellular space]. Salmochelin S4 transport secretion periplasm, no gene assigned. MetaNetX MNXR104261.
- Selenite [extracellular space] ⇌ Selenite [cytosol]. Selenite transport via diffusion, cytosol, no gene assigned. Rhea 34891, 34892; MetaNetX MNXR104325.
- ATP [cytosol] + H2O [cytosol] + Selenate [periplasm] → ADP [cytosol] + H+ [cytosol] + Phosphate [cytosol] + Selenate [cytosol]. Selenatenate transport via ABC system (periplasm), encoded by k141_252_59 or k141_929_4.
- Selenate [extracellular space] ⇌ Selenate [cytosol]. SELt, no gene assigned.
- 2 H+ [periplasm] + Selenate [periplasm] → 2 H+ [cytosol] + Selenate [cytosol]. Selenate transport via proton symport (periplasm), encoded by k141_252_59. MetaNetX MNXR104328.
- ATP [cytosol] + H2O [cytosol] + Selenite [periplasm] → ADP [cytosol] + H+ [cytosol] + Phosphate [cytosol] + Selenite [cytosol]. Selenite ABC transporter (periplasm), encoded by k141_252_59.
- H+ [periplasm] + Selenite [periplasm] → H+ [cytosol] + Selenite [cytosol]. Selenite transport via proton symport (periplasm), encoded by k141_252_59. MetaNetX MNXR104445.
- H+ [periplasm] + Sulfate [periplasm] → H+ [cytosol] + Sulfate [cytosol]. Sulfate transport in via proton symport (periplasm to cytoplasm), encoded by k141_388_45. Rhea 28574, 28575; MetaNetX MNXR104466.
- ATP [cytosol] + H2O [cytosol] + Sulfate [periplasm] → ADP [cytosol] + H+ [cytosol] + Phosphate [cytosol] + Sulfate [cytosol]. Sulfate transport via ABC system (periplasm) (EC 3.6.3.25), encoded by k141_1172_308 or k141_252_59 or k141_680_3 or k141_973_32 or k141_985_86 or k141_985_9 or (k141_680_3 and k141_985_86). Rhea 10192, 10193; MetaNetX MNXR104655.
- ATP [cytosol] + H2O [cytosol] + Thiosulfate [periplasm] → ADP [cytosol] + H+ [cytosol] + Phosphate [cytosol] + Thiosulfate [cytosol]. Thiosulfate transport via ABC system (periplasm) (EC 3.6.3.25), encoded by k141_1172_308 or k141_252_59 or k141_973_32. Rhea 29871, 29872; MetaNetX MNXR104964.
- ATP [cytosol] + Cadmium [cytosol] + H2O [cytosol] → ADP [cytosol] + Cadmium [periplasm] + H+ [cytosol] + Phosphate [cytosol]. Cadmium (Cd+2) ABC transporter (periplasm) (EC 3.6.3.3, 3.6.3.46), encoded by k141_1172_66. Rhea 12132, 12133; MetaNetX MNXR96495.
- Cadmium [periplasm] → Cadmium [cytosol]. Cadmium (+2) transport in via permease (no H+), no gene assigned. Rhea 28707, 28708; MetaNetX MNXR96499.
- Cadmium [cytosol] + H+ [periplasm] → Cadmium [periplasm] + H+ [cytosol]. Cadmium (Cd+2) transport out via proton antiport (periplasm), encoded by k141_61_284. Rhea 28739, 28740; MetaNetX MNXR96497.
- 2 Chloride [cytosol] + H+ [periplasm] → 2 Chloride [periplasm] + H+ [cytosol]. Chloride transport out via proton antiport (2:1) (periplasm), encoded by k141_1172_31 or k141_239_12 or k141_864_30. Rhea 29567, 29568; MetaNetX MNXR96796.
- Chloride [periplasm] → Chloride [cytosol]. Chloride ion transport in via diffusion (periplasm), no gene assigned.
- ATP [cytosol] + Co2+ [cytosol] + H2O [cytosol] → ADP [cytosol] + Co2+ [periplasm] + H+ [cytosol] + Phosphate [cytosol]. Cobalt (Co+2) ABC transporter (periplasm), encoded by k141_1172_66 or k141_929_4. Rhea 32779, 32780; MetaNetX MNXR96819.
- Co2+ [periplasm] → Co2+ [cytosol]. Cobalt transport in via permease (no H+), encoded by k141_207_2. Rhea 28578, 28579; MetaNetX MNXR96821.
- Co2+ [cytosol] + H+ [periplasm] → Co2+ [periplasm] + H+ [cytosol]. Cobalt (Co+2) transport out via proton antiport (periplasm), encoded by k141_61_284. MetaNetX MNXR96820.
- ATP [cytosol] + Co2+ [periplasm] + H2O [cytosol] → ADP [cytosol] + Co2+ [cytosol] + H+ [cytosol] + Phosphate [cytosol]. Cobalt II transport via ABC system periplasm I, encoded by k141_1029_1 or k141_929_4. Rhea 32779, 32780; MetaNetX MNXR96862.
- ATP [cytosol] + H2O [cytosol] + Potassium [periplasm] → ADP [cytosol] + H+ [cytosol] + Potassium [cytosol] + Phosphate [cytosol]. Potassium ABC transporter (periplasm) (EC 3.6.3.10, 3.6.3.12), encoded by (k141_371_93 and k141_371_94) or (k141_371_93 and k141_371_94 and k141_371_95) or (k141_1212_13 and k141_371_93 and k141_371_94 and k141_371_95). Rhea 16777, 16778; MetaNetX MNXR100657.
- H+ [periplasm] + Potassium [cytosol] → H+ [cytosol] + Potassium [periplasm]. Potassium transport out via proton antiport (periplasm), encoded by k141_1172_76 or k141_236_21 or k141_254_181 or k141_353_132 or k141_60_10 or k141_677_56 or k141_982_198. Rhea 29467, 29468; MetaNetX MNXR100939.
- H+ [periplasm] + Potassium [periplasm] → H+ [cytosol] + Potassium [cytosol]. Potassium transport in via proton symport (periplasm), encoded by k141_127_3 or k141_1315_5 or k141_535_5 or k141_982_196 or (k141_677_66 and k141_982_196). Rhea 28490, 28491; MetaNetX MNXR100951.
- H+ [periplasm] + Manganese [cytosol] → H+ [cytosol] + Manganese [periplasm]. Manganese (Mn+2) transport out via proton antiport (periplasm), encoded by k141_61_284. MetaNetX MNXR101669.
- ATP [cytosol] + H2O [cytosol] + Manganese [periplasm] → ADP [cytosol] + H+ [cytosol] + Manganese [cytosol] + Phosphate [cytosol]. Manganese Mn2 transport via ABC system periplasm (EC 3.6.3.35), encoded by k141_596_3 or k141_695_20 or k141_880_21 or (k141_48_107 and k141_580_59) or (k141_580_59 and k141_596_3). Rhea 17365, 17366; MetaNetX MNXR101680.
- ATP [cytosol] + H2O [cytosol] + Nickel [cytosol] → ADP [cytosol] + H+ [cytosol] + Nickel [periplasm] + Phosphate [cytosol]. Nickle (Ni+2) ABC transporter (periplasm) (EC 3.6.3.24), encoded by k141_1172_66. Rhea 15557, 15558; MetaNetX MNXR101955.
- Nickel [periplasm] → Nickel [cytosol]. Nickel (+2) transport in via permease (no H+), encoded by k141_207_2. Rhea 29831, 29832; MetaNetX MNXR101958.
- H+ [periplasm] + Nickel [cytosol] → H+ [cytosol] + Nickel [periplasm]. Nickle (Ni+2) transport out via proton antiport (periplasm), encoded by k141_61_284. MetaNetX MNXR101956.
- ATP [cytosol] + H2O [cytosol] + Nickel [periplasm] → ADP [cytosol] + H+ [cytosol] + Nickel [cytosol] + Phosphate [cytosol]. Nickel transport via ABC system (uptake, periplasm) (EC 3.6.3.24), encoded by k141_1029_1 or k141_1323_107 or k141_1323_50 or k141_285_8 or k141_929_4. Rhea 15557, 15558; MetaNetX MNXR101959.
- ATP [cytosol] + H2O [cytosol] + Zinc [cytosol] → ADP [cytosol] + H+ [cytosol] + Phosphate [cytosol] + Zinc [periplasm]. Zinc (Zn+2) ABC transporter, efflux (periplasm) (EC 3.6.3.5), encoded by k141_1172_66. Rhea 20621, 20622; MetaNetX MNXR105277.
- ATP [cytosol] + H2O [cytosol] + Zinc [periplasm] → ADP [cytosol] + H+ [cytosol] + Phosphate [cytosol] + Zinc [cytosol]. Zinc (Zn+2) transport via ABC system (periplasm) (EC 3.6.3.5), encoded by k141_596_3 or (k141_48_107 and k141_580_59) or (k141_580_59 and k141_596_3) or (k141_734_5 and k141_880_21). Rhea 29795, 29796; MetaNetX MNXR105281.
- H+ [periplasm] + Zinc [cytosol] → H+ [cytosol] + Zinc [periplasm]. Zinc (Zn+2) transport out via proton antiport (periplasm), encoded by k141_61_284. Rhea 28839, 28840; MetaNetX MNXR105278.

Subsystem: Inorganic Ion Transport and Metabolism